# Metabolic pathways - Corynebacterium matruchotii (part 3 of 5)
KEGG pathway cmat01100
Organism: Corynebacterium matruchotii (Prokaryotes > Bacteria > Actinomycetota > Corynebacterium)
The steps and any description are KEGG's general ones. This genome's genes are matched to them by orthology.
Only part of this genome's gene assignments is listed here.

Tetrahydrofolate biosynthesis, GTP => THF (module M00126, partly present):
Step 5: 7,8-Dihydroneopterin 3'-triphosphate <=> Dihydroneopterin phosphate. Reaction R04638.
Step 6: Dihydroneopterin phosphate <=> 7,8-Dihydroneopterin. Reaction R04621.
Step 7: 7,8-Dihydroneopterin <=> 6-(Hydroxymethyl)-7,8-dihydropterin. 7,8-Dihydroneopterin <=> Glycolaldehyde + 6-(Hydroxymethyl)-7,8-dihydropterin (R03504, EC 4.1.2.25). Catalysed by 7,8-dihydroneopterin aldolase/epimerase/oxygenase: folB (HBA49_04990).
Step 8: 6-(Hydroxymethyl)-7,8-dihydropterin <=> 6-Hydroxymethyl-7,8-dihydropterin diphosphate. ATP + 6-(Hydroxymethyl)-7,8-dihydropterin <=> AMP + 6-Hydroxymethyl-7,8-dihydropterin diphosphate (R03503, EC 2.7.6.3). Catalysed by 2-amino-4-hydroxy-6-hydroxymethyldihydropteridine diphosphokinase: folK (HBA49_04985).
Step 9: From the product of step 7: 6-(Hydroxymethyl)-7,8-dihydropterin <=> Dihydropteroate. 6-(Hydroxymethyl)-7,8-dihydropterin + 4-Aminobenzoate <=> Dihydropteroate + H2O (R03066, EC 2.5.1.15). Catalysed by dihydropteroate synthase: folP (HBA49_04995).
Step 10: From the product of step 8: 6-Hydroxymethyl-7,8-dihydropterin diphosphate <=> Dihydropteroate. 6-Hydroxymethyl-7,8-dihydropterin diphosphate + 4-Aminobenzoate <=> Diphosphate + Dihydropteroate (R03067, EC 2.5.1.15). Catalysed by dihydropteroate synthase: folP.
Step 11: Dihydropteroate <=> Dihydrofolate. ATP + Dihydropteroate + L-Glutamate <=> ADP + Orthophosphate + Dihydrofolate (R02237, EC 6.3.2.12, 6.3.2.17). Catalysed by dihydrofolate synthase / folylpolyglutamate synthase: HBA49_03445.
Step 12: Dihydrofolate <=> Tetrahydrofolate. Tetrahydrofolate + NAD+ <=> Dihydrofolate + NADH + H+ (R00936, EC 1.5.1.3). Catalysed by dihydrofolate reductase: HBA49_10610. Alternatively: Tetrahydrofolate + NADP+ <=> Dihydrofolate + NADPH + H+ (R00939, EC 1.5.1.3). Catalysed by dihydrofolate reductase: HBA49_10610.

De novo purine biosynthesis, PRPP + glutamine => IMP (module M00048, partly present):
Step 1: 5-Phospho-alpha-D-ribose 1-diphosphate + L-Glutamine <=> 5-Phosphoribosylamine. 5-Phosphoribosylamine + Diphosphate + L-Glutamate <=> L-Glutamine + 5-Phospho-alpha-D-ribose 1-diphosphate + H2O (R01072, EC 2.4.2.14). Catalysed by amidophosphoribosyltransferase: HBA49_04640.
Step 2: 5-Phosphoribosylamine <=> 5'-Phosphoribosylglycinamide. ATP + 5-Phosphoribosylamine + Glycine <=> ADP + Orthophosphate + 5'-Phosphoribosylglycinamide (R04144, EC 6.3.4.13). Catalysed by phosphoribosylamine---glycine ligase: purD (HBA49_04710).
Step 3: 5'-Phosphoribosylglycinamide <=> 5'-Phosphoribosyl-N-formylglycinamide. 10-Formyltetrahydrofolate + 5'-Phosphoribosylglycinamide <=> Tetrahydrofolate + 5'-Phosphoribosyl-N-formylglycinamide (R04325, EC 2.1.2.2). Catalysed by phosphoribosylglycinamide formyltransferase 1: HBA49_10720. Alternatively: Formate + ATP + 5'-Phosphoribosylglycinamide <=> ADP + Orthophosphate + 5'-Phosphoribosyl-N-formylglycinamide (R06974, EC 6.3.1.21). Catalysed by phosphoribosylglycinamide formyltransferase 2: purT (HBA49_05185).
Step 4: 5'-Phosphoribosyl-N-formylglycinamide <=> 2-(Formamido)-N1-(5'-phosphoribosyl)acetamidine. ATP + 5'-Phosphoribosyl-N-formylglycinamide + L-Glutamine + H2O <=> ADP + Orthophosphate + 2-(Formamido)-N1-(5'-phosphoribosyl)acetamidine + L-Glutamate (R04463, EC 6.3.5.3). Catalysed by phosphoribosylformylglycinamidine synthase subunit PurS: purS (HBA49_04665); phosphoribosylformylglycinamidine synthase subunit PurQ / glutaminase: purQ (HBA49_04660); phosphoribosylformylglycinamidine synthase subunit PurL: purL (HBA49_04655).
Step 5: 2-(Formamido)-N1-(5'-phosphoribosyl)acetamidine <=> Aminoimidazole ribotide. ATP + 2-(Formamido)-N1-(5'-phosphoribosyl)acetamidine <=> ADP + Orthophosphate + Aminoimidazole ribotide (R04208, EC 6.3.3.1). Catalysed by phosphoribosylformylglycinamidine cyclo-ligase: HBA49_04635.
Step 6: Aminoimidazole ribotide <=> 5-Carboxyamino-1-(5-phospho-D-ribosyl)imidazole. Reaction R07404.
Step 7: 5-Carboxyamino-1-(5-phospho-D-ribosyl)imidazole <=> 1-(5-Phospho-D-ribosyl)-5-amino-4-imidazolecarboxylate (R07405, EC 5.4.99.18). Catalysed by 5-(carboxyamino)imidazole ribonucleotide mutase: purE (HBA49_09910).
Step 8: 1-(5-Phospho-D-ribosyl)-5-amino-4-imidazolecarboxylate <=> 1-(5'-Phosphoribosyl)-5-amino-4-(N-succinocarboxamide)-imidazole. ATP + 1-(5-Phospho-D-ribosyl)-5-amino-4-imidazolecarboxylate + L-Aspartate <=> ADP + Orthophosphate + 1-(5'-Phosphoribosyl)-5-amino-4-(N-succinocarboxamide)-imidazole (R04591, EC 6.3.2.6). Catalysed by phosphoribosylaminoimidazole-succinocarboxamide synthase: HBA49_04680.
Step 9: 1-(5'-Phosphoribosyl)-5-amino-4-(N-succinocarboxamide)-imidazole <=> 1-(5'-Phosphoribosyl)-5-amino-4-imidazolecarboxamide. 1-(5'-Phosphoribosyl)-5-amino-4-(N-succinocarboxamide)-imidazole <=> Fumarate + 1-(5'-Phosphoribosyl)-5-amino-4-imidazolecarboxamide (R04559, EC 4.3.2.2). Catalysed by adenylosuccinate lyase: HBA49_04685.
Step 10: 1-(5'-Phosphoribosyl)-5-amino-4-imidazolecarboxamide <=> 1-(5'-Phosphoribosyl)-5-formamido-4-imidazolecarboxamide. 10-Formyltetrahydrofolate + 1-(5'-Phosphoribosyl)-5-amino-4-imidazolecarboxamide <=> Tetrahydrofolate + 1-(5'-Phosphoribosyl)-5-formamido-4-imidazolecarboxamide (R04560, EC 2.1.2.3). Catalysed by phosphoribosylaminoimidazolecarboxamide formyltransferase / IMP cyclohydrolase: purH (HBA49_10725).
Step 11: 1-(5'-Phosphoribosyl)-5-formamido-4-imidazolecarboxamide <=> IMP. IMP + H2O <=> 1-(5'-Phosphoribosyl)-5-formamido-4-imidazolecarboxamide (R01127, EC 3.5.4.10). Catalysed by phosphoribosylaminoimidazolecarboxamide formyltransferase / IMP cyclohydrolase: purH.

Cobalamin biosynthesis, aerobic, uroporphyrinogen III => precorrin 2 => cobyrinate a,c-diamide (module M00925, partly present):
Step 1: Uroporphyrinogen III <=> Precorrin 2. 2 S-Adenosyl-L-methionine + Uroporphyrinogen III <=> 2 S-Adenosyl-L-homocysteine + Precorrin 2 (R03194, EC 2.1.1.107). Catalysed by uroporphyrin-III C-methyltransferase: cobA (HBA49_01615).
Step 2: Precorrin 2 <=> Precorrin 3A. S-Adenosyl-L-methionine + Precorrin 2 <=> S-Adenosyl-L-homocysteine + Precorrin 3A + H+ (R03948, EC 2.1.1.130). Catalysed by precorrin-2 C20-methyltransferase / precorrin-3B C17-methyltransferase: cobJ (HBA49_00220).
Step 3: Precorrin 3A <=> Precorrin 3B. Precorrin 3A + Oxygen + NADH + H+ <=> Precorrin 3B + NAD+ + H2O (R05217, EC 1.14.13.83). Catalysed by precorrin-3B synthase: HBA49_00210.
Step 4: Precorrin 3B <=> Precorrin 4. S-Adenosyl-L-methionine + Precorrin 3B <=> S-Adenosyl-L-homocysteine + Precorrin 4 (R05180, EC 2.1.1.131). Catalysed by precorrin-2 C20-methyltransferase / precorrin-3B C17-methyltransferase: cobJ.
Step 5: Precorrin 4 <=> Precorrin 5. S-Adenosyl-L-methionine + Precorrin 4 <=> S-Adenosyl-L-homocysteine + Precorrin 5 (R05181, EC 2.1.1.133). Catalysed by precorrin-4/cobalt-precorrin-4 C11-methyltransferase: cobM (HBA49_00235).
Step 6: Precorrin 5 <=> Precorrin 6X. Precorrin 6X + Acetate + S-Adenosyl-L-homocysteine <=> Precorrin 5 + S-Adenosyl-L-methionine + H2O (R05219, EC 2.1.1.152). Catalysed by precorrin-6A synthase: HBA49_10600.
Step 7: Precorrin 6X <=> Precorrin 6Y. Precorrin 6Y + NADP+ <=> Precorrin 6X + NADPH + H+ (R05150, EC 1.3.1.54). Catalysed by precorrin-6A/cobalt-precorrin-6A reductase: HBA49_00230.
Step 8: Precorrin 6Y <=> Precorrin 8X. 2 S-Adenosyl-L-methionine + Precorrin 6Y <=> 2 S-Adenosyl-L-homocysteine + Precorrin 8X + CO2 (R05149, EC 2.1.1.132). Catalysed by precorrin-6B C5,15-methyltransferase / cobalt-precorrin-6B C5,C15-methyltransferase: HBA49_00240.
Step 9: Precorrin 8X <=> Hydrogenobyrinate (R05177, EC 5.4.99.61). Catalysed by precorrin-8X/cobalt-precorrin-8 methylmutase: HBA49_00215.
Step 10: Hydrogenobyrinate <=> Hydrogenobyrinate a,c diamide. Hydrogenobyrinate + 2 L-Glutamine + 2 ATP + 2 H2O <=> Hydrogenobyrinate a,c diamide + 2 Orthophosphate + 2 L-Glutamate + 2 ADP (R05224, EC 6.3.5.9). Catalysed by cobyrinic acid a,c-diamide synthase: HBA49_01625.
Step 11: Hydrogenobyrinate a,c diamide <=> Cob(II)yrinate a,c diamide. Reaction R05227.

Heme biosynthesis, plants and bacteria, glutamate => heme (module M00121, partly present):
Step 1: L-Glutamate <=> L-Glutamyl-tRNA(Glu). tRNA(Glu) + L-Glutamate + ATP <=> L-Glutamyl-tRNA(Glu) + Diphosphate + AMP (R05578, EC 6.1.1.17). Catalysed by glutamyl-tRNA synthetase: gluQRS (HBA49_07975), HBA49_12485.
Step 2: L-Glutamyl-tRNA(Glu) <=> (S)-4-Amino-5-oxopentanoate. Reaction R04109 (HBA49_08365), as in step 1 of module M00926.
Step 3: (S)-4-Amino-5-oxopentanoate <=> 5-Aminolevulinate. Reaction R02272 (hemL), as in step 2 of module M00926.
Step 4: 5-Aminolevulinate <=> Porphobilinogen. Reaction R00036 (hemB), as in step 3 of module M00926.
Step 5: Porphobilinogen <=> Hydroxymethylbilane. Reaction R00084 (hemC), as in step 4 of module M00926.
Step 6: Hydroxymethylbilane <=> Uroporphyrinogen III. Reaction R03165 (HBA49_08375), as in step 5 of module M00926.
Step 7: Uroporphyrinogen III <=> Coproporphyrinogen III. Reaction R03197 (hemE), as in step 6 of module M00926.
Step 8: Coproporphyrinogen III <=> Protoporphyrinogen IX. Reaction R03220 or R06895.
Step 9: Protoporphyrinogen IX <=> Protoporphyrin. Protoporphyrinogen IX + 3 Oxygen <=> Protoporphyrin + 3 Hydrogen peroxide (R03222, EC 1.3.3.4). Catalysed by protoporphyrinogen/coproporphyrinogen III oxidase: HBA49_08410.
Step 10: Protoporphyrin <=> Heme. Protoporphyrin + Fe2+ <=> Heme + 2 H+ (R00310, EC 4.98.1.1). Catalysed by protoporphyrin/coproporphyrin ferrochelatase: HBA49_00485.

Menaquinone biosynthesis, chorismate (+ polyprenyl-PP) => menaquinol (module M00116, partly present):
Step 1: Chorismate <=> Isochorismate (R01717, EC 5.4.4.2). Catalysed by isochorismate synthase: HBA49_08990.
Step 2: Isochorismate <=> 2-Succinyl-5-enolpyruvyl-6-hydroxy-3-cyclohexene-1-carboxylate. Isochorismate + 2-Oxoglutarate <=> 2-Succinyl-5-enolpyruvyl-6-hydroxy-3-cyclohexene-1-carboxylate + CO2 (R08165, EC 2.2.1.9). Catalysed by 2-succinyl-5-enolpyruvyl-6-hydroxy-3-cyclohexene-1-carboxylate synthase: HBA49_08495.
Step 3: 2-Succinyl-5-enolpyruvyl-6-hydroxy-3-cyclohexene-1-carboxylate <=> (1R,6R)-6-Hydroxy-2-succinylcyclohexa-2,4-diene-1-carboxylate. Reaction R08166.
Step 4: (1R,6R)-6-Hydroxy-2-succinylcyclohexa-2,4-diene-1-carboxylate <=> 2-Succinylbenzoate. 2-Succinylbenzoate + H2O <=> (1R,6R)-6-Hydroxy-2-succinylcyclohexa-2,4-diene-1-carboxylate (R04031, EC 4.2.1.113). Catalysed by o-succinylbenzoate synthase: HBA49_08485.
Step 5: 2-Succinylbenzoate <=> 2-Succinylbenzoyl-CoA. ATP + 2-Succinylbenzoate + CoA <=> AMP + Diphosphate + 2-Succinylbenzoyl-CoA (R04030, EC 6.2.1.26). Catalysed by o-succinylbenzoate---CoA ligase: menE (HBA49_08475).
Step 6: 2-Succinylbenzoyl-CoA <=> 1,4-Dihydroxy-2-naphthoyl-CoA. 2-Succinylbenzoyl-CoA <=> 1,4-Dihydroxy-2-naphthoyl-CoA + H2O (R07263, EC 4.1.3.36). Catalysed by naphthoate synthase: HBA49_08480.
Step 7: 1,4-Dihydroxy-2-naphthoyl-CoA <=> 1,4-Dihydroxy-2-naphthoate. 1,4-Dihydroxy-2-naphthoyl-CoA + H2O <=> 1,4-Dihydroxy-2-naphthoate + CoA (R07262, EC 3.1.2.28). Catalysed by 1,4-dihydroxy-2-naphthoyl-CoA hydrolase: HBA49_00130.
Step 8: 1,4-Dihydroxy-2-naphthoate + all-trans-Polyprenyl diphosphate <=> Demethylmenaquinol. all-trans-Polyprenyl diphosphate + 1,4-Dihydroxy-2-naphthoate <=> Demethylmenaquinol + Diphosphate + CO2 (R10757, EC 2.5.1.74). Catalysed by 1,4-dihydroxy-2-naphthoate polyprenyltransferase: HBA49_08470.
Step 9: Demethylmenaquinol <=> Menaquinol. Demethylmenaquinol + S-Adenosyl-L-methionine <=> Menaquinol + S-Adenosyl-L-homocysteine (R09736, EC 2.1.1.163). Catalysed by demethylmenaquinone methyltransferase / 2-methoxy-6-polyprenyl-1,4-benzoquinol methylase: HBA49_08510.

De novo pyrimidine biosynthesis, glutamine (+ PRPP) => UMP (module M00051, partly present):
Step 1: L-Glutamine <=> Carbamoyl phosphate. 2 ATP + L-Glutamine + HCO3- + H2O <=> 2 ADP + Orthophosphate + L-Glutamate + Carbamoyl phosphate (R00575, EC 6.3.5.5). Catalysed by carbamoyl-phosphate synthase large subunit: carB (HBA49_00745); carbamoyl-phosphate synthase small subunit: carA (HBA49_00750).
Step 2: Carbamoyl phosphate <=> N-Carbamoyl-L-aspartate. Carbamoyl phosphate + L-Aspartate <=> Orthophosphate + N-Carbamoyl-L-aspartate (R01397, EC 2.1.3.2). Catalysed by aspartate carbamoyltransferase catalytic subunit: HBA49_00760.
Step 3: N-Carbamoyl-L-aspartate <=> (S)-Dihydroorotate. (S)-Dihydroorotate + H2O <=> N-Carbamoyl-L-aspartate (R01993, EC 3.5.2.3). Catalysed by dihydroorotase: HBA49_00755.
Step 4: (S)-Dihydroorotate <=> Orotate. (S)-Dihydroorotate + Quinone <=> Orotate + Hydroquinone (R01868, EC 1.3.5.2). Catalysed by dihydroorotate dehydrogenase: HBA49_00375.
Step 5: Orotate + 5-Phospho-alpha-D-ribose 1-diphosphate <=> Orotidine 5'-phosphate. Orotidine 5'-phosphate + Diphosphate <=> Orotate + 5-Phospho-alpha-D-ribose 1-diphosphate (R01870, EC 2.4.2.10). Catalysed by orotate phosphoribosyltransferase: HBA49_05375.
Step 6: Orotidine 5'-phosphate <=> UMP. Orotidine 5'-phosphate <=> UMP + CO2 (R00965, EC 4.1.1.23). Catalysed by orotidine-5'-phosphate decarboxylase: pyrF (HBA49_00740).

Phenylalanine biosynthesis, chorismate => phenylpyruvate => phenylalanine (module M00024, partly present):
Step 1: Chorismate <=> Prephenate (R01715, EC 5.4.99.5). Catalysed by chorismate mutase: HBA49_10685.
Step 2: Prephenate <=> Phenylpyruvate. Prephenate <=> Phenylpyruvate + H2O + CO2 (R01373, EC 4.2.1.51). Catalysed by prephenate dehydratase: pheA (HBA49_06090).
Step 3: Phenylpyruvate <=> L-Phenylalanine. L-Phenylalanine + 2-Oxoglutarate <=> Phenylpyruvate + L-Glutamate (R00694, EC 2.6.1.9). Catalysed by histidinol-phosphate aminotransferase: HBA49_02140, HBA49_02750, hisC.

Tyrosine biosynthesis, chorismate => HPP => tyrosine (module M00025, partly present):
Step 1: Chorismate <=> Prephenate. Reaction R01715 (HBA49_10685), as in step 1 of module M00024.
Step 2: Prephenate <=> 3-(4-Hydroxyphenyl)pyruvate. Prephenate + NAD+ <=> 3-(4-Hydroxyphenyl)pyruvate + CO2 + NADH + H+ (R01728, EC 1.3.1.12). Catalysed by prephenate dehydrogenase: HBA49_07910.
Step 3: 3-(4-Hydroxyphenyl)pyruvate <=> L-Tyrosine. L-Tyrosine + 2-Oxoglutarate <=> 3-(4-Hydroxyphenyl)pyruvate + L-Glutamate (R00734, EC 2.6.1.9). Catalysed by histidinol-phosphate aminotransferase: HBA49_02140, HBA49_02750, hisC.

Pyrimidine ribonucleotide biosynthesis, UMP => UDP/UTP,CDP/CTP (module M00052, partly present):
Step 1: UMP <=> UDP. ATP + UMP <=> ADP + UDP (R00158, EC 2.7.4.22). Catalysed by uridylate kinase: HBA49_01765.
Step 2: UDP <=> UTP. ATP + UDP <=> ADP + UTP (R00156, EC 2.7.4.6). Catalysed by nucleoside-diphosphate kinase: ndk.
Step 3: UTP <=> CTP. Reaction R00571 or R00573.
Step 4: CTP <=> CDP. ATP + CDP <=> ADP + CTP (R00570, EC 2.7.4.6). Catalysed by nucleoside-diphosphate kinase: ndk.

C1-unit interconversion, prokaryotes (module M00140, partly present):
Step 1: Tetrahydrofolate <=> 5,10-Methylenetetrahydrofolate. 5,10-Methylenetetrahydrofolate + Glycine + H2O <=> Tetrahydrofolate + L-Serine (R00945, EC 2.1.2.1). Catalysed by glycine hydroxymethyltransferase: HBA49_11185.
Step 2: 5,10-Methylenetetrahydrofolate <=> 5,10-Methenyltetrahydrofolate. 5,10-Methylenetetrahydrofolate + NADP+ <=> 5,10-Methenyltetrahydrofolate + NADPH (R01220, EC 1.5.1.5). Catalysed by methylenetetrahydrofolate dehydrogenase (NADP+) / methenyltetrahydrofolate cyclohydrolase: HBA49_09610.
Step 3: 5,10-Methenyltetrahydrofolate <=> 10-Formyltetrahydrofolate. 5,10-Methenyltetrahydrofolate + H2O <=> 10-Formyltetrahydrofolate + H+ (R01655, EC 3.5.4.9). Catalysed by methylenetetrahydrofolate dehydrogenase (NADP+) / methenyltetrahydrofolate cyclohydrolase: HBA49_09610.
Step 4: 10-Formyltetrahydrofolate <=> Tetrahydrofolate. Reaction R00943.

Pantothenate biosynthesis, valine/L-aspartate => pantothenate (module M00119, partly present):
Step 1: L-Valine <=> 3-Methyl-2-oxobutanoic acid. Reaction R01214 (HBA49_02555), as in step 5 of module M00019.
Step 2: 3-Methyl-2-oxobutanoic acid <=> 2-Dehydropantoate. Reaction R01226.
Step 3: 2-Dehydropantoate <=> (R)-Pantoate. (R)-Pantoate + NADP+ <=> 2-Dehydropantoate + NADPH + H+ (R02472, EC 1.1.1.169). Catalysed by 2-dehydropantoate 2-reductase: HBA49_11375.
Step 4: New starting compound: L-Aspartate <=> beta-Alanine. Reaction R00489.
Step 5: (R)-Pantoate + beta-Alanine <=> Pantothenate. ATP + (R)-Pantoate + beta-Alanine <=> AMP + Diphosphate + Pantothenate (R02473, EC 6.3.2.1). Catalysed by pantoate--beta-alanine ligase: HBA49_04965.

Propanoyl-CoA metabolism, propanoyl-CoA => succinyl-CoA (module M00741, partly present):
Step 1: Propanoyl-CoA <=> (S)-Methylmalonyl-CoA. ATP + Propanoyl-CoA + HCO3- <=> ADP + Orthophosphate + (S)-Methylmalonyl-CoA (R01859, EC 6.4.1.3). Catalysed by acetyl-CoA/propionyl-CoA/long-chain acyl-CoA carboxylase, biotin carboxylase, biotin carboxyl carrier protein: HBA49_09810; propionyl-CoA/long-chain acyl-CoA carboxylase carboxyl transferase subunit: HBA49_09885, HBA49_09890.
Step 2: (S)-Methylmalonyl-CoA <=> (R)-Methylmalonyl-CoA. (R)-Methylmalonyl-CoA <=> (S)-Methylmalonyl-CoA (R02765, EC 5.1.99.1). Catalysed by methylmalonyl-CoA/ethylmalonyl-CoA epimerase: mce (HBA49_12020).
Step 3: (R)-Methylmalonyl-CoA <=> Succinyl-CoA (R00833, EC 5.4.99.2). Catalysed by methylmalonyl-CoA mutase: scpA (HBA49_00455), HBA49_00460.

Assimilatory sulfate reduction, sulfate => H2S (module M00176, partly present):
Step 1: Sulfate <=> Adenylyl sulfate. ATP + Sulfate <=> Diphosphate + Adenylyl sulfate (R00529, EC 2.7.7.4). Catalysed by sulfate adenylyltransferase subunit 1: HBA49_05625; sulfate adenylyltransferase subunit 2: HBA49_05630.
Step 2: Adenylyl sulfate <=> 3'-Phosphoadenylyl sulfate. Reaction R00509.
Step 3: 3'-Phosphoadenylyl sulfate <=> Sulfite. Thioredoxin + 3'-Phosphoadenylyl sulfate <=> Thioredoxin disulfide + Sulfite + Adenosine 3',5'-bisphosphate (R02021, EC 1.8.4.8). Catalysed by phosphoadenosine phosphosulfate reductase: HBA49_05635.
Step 4: Sulfite <=> Hydrogen sulfide. Hydrogen sulfide + 6 Oxidized ferredoxin + 3 H2O <=> Sulfite + 6 Reduced ferredoxin + 6 H+ (R00859, EC 1.8.7.1). Catalysed by sulfite reductase (ferredoxin): HBA49_05645.

Denitrification, nitrate => nitrogen (module M00529, partly present):
Step 1: Nitrate <=> Nitrite. Nitrite + Acceptor + H2O <=> Nitrate + Reduced acceptor (R00798, EC 1.7.99.-). Catalysed by nitrate reductase / nitrite oxidoreductase, alpha subunit: HBA49_11875; nitrate reductase / nitrite oxidoreductase, beta subunit: narH (HBA49_11870); nitrate reductase gamma subunit: narI (HBA49_11860).
Step 2: Nitrite <=> Nitric oxide. Nitric oxide + H2O + Ferricytochrome c <=> Nitrite + Ferrocytochrome c + H+ (R00783, EC 1.7.2.1). Catalysed by nitrite reductase (NO-forming): HBA49_06470. Alternatively: Nitric oxide + H2O + Oxidized azurin <=> Nitrite + Reduced azurin + H+ (R00785, EC 1.7.2.1). Catalysed by nitrite reductase (NO-forming): HBA49_06470.
Step 3: Nitric oxide <=> Nitrous oxide. Reaction R00294.
Step 4: Nitrous oxide <=> Nitrogen. Reaction R02804.

Isoleucine biosynthesis, pyruvate => 2-oxobutanoate (module M00535, partly present):
Step 1: Pyruvate <=> (R)-2-Methylmalate. Reaction R07399.
Step 2: (R)-2-Methylmalate <=> 2-Methylmaleate. (R)-2-Methylmalate <=> 2-Methylmaleate + H2O (R03896, EC 4.2.1.35). Catalysed by 3-isopropylmalate/(R)-2-methylmalate dehydratase large subunit: leuC; 3-isopropylmalate/(R)-2-methylmalate dehydratase small subunit: leuD.
Step 3: 2-Methylmaleate <=> D-erythro-3-Methylmalate. 2-Methylmaleate + H2O <=> D-erythro-3-Methylmalate (R03898, EC 4.2.1.35). Catalysed by 3-isopropylmalate/(R)-2-methylmalate dehydratase large subunit: leuC; 3-isopropylmalate/(R)-2-methylmalate dehydratase small subunit: leuD.
Step 4: D-erythro-3-Methylmalate <=> 2-Oxobutanoate. 2-Oxobutanoate + CO2 + NADH + H+ <=> D-erythro-3-Methylmalate + NAD+ (R00994, EC 1.1.1.85). Catalysed by 3-isopropylmalate dehydrogenase: HBA49_12455.

Trehalose biosynthesis, D-glucose-1P => trehalose (module M00565, partly present):
Step 1: D-Glucose 1-phosphate <=> ADP-glucose. ATP + D-Glucose 1-phosphate <=> Diphosphate + ADP-glucose (R00948, EC 2.7.7.27). Catalysed by glucose-1-phosphate adenylyltransferase: glgC (HBA49_11530).
Step 2: ADP-glucose <=> Amylose. Reaction R02421.
Step 3: Amylose <=> Starch (R02110, EC 2.4.1.18). Catalysed by 1,4-alpha-glucan branching enzyme: glgB (HBA49_12040).
Step 4: Starch <=> Maltodextrin. Starch + n H2O <=> (n+1) Maltodextrin (R11261, EC 3.2.1.68). Catalysed by isoamylase: glgX (HBA49_02170).
Step 5: Maltodextrin <=> 1-alpha-D-[(1->4)-alpha-D-Glucosyl](n-1)-alpha-D-glucopyranoside. Reaction R01824.
Step 6: 1-alpha-D-[(1->4)-alpha-D-Glucosyl](n-1)-alpha-D-glucopyranoside <=> alpha,alpha-Trehalose. Reaction R11256.

Methionine degradation (module M00035, partly present):
Step 1: L-Methionine <=> S-Adenosyl-L-methionine. Orthophosphate + Diphosphate + S-Adenosyl-L-methionine <=> ATP + L-Methionine + H2O (R00177, EC 2.5.1.6). Catalysed by S-adenosylmethionine synthetase: HBA49_00715.
Step 2: S-Adenosyl-L-methionine <=> S-Adenosyl-L-homocysteine. Reaction R04858.
Step 3: S-Adenosyl-L-homocysteine <=> L-Homocysteine. S-Adenosyl-L-homocysteine + H2O <=> Adenosine + L-Homocysteine (R00192, EC 3.13.2.1). Catalysed by adenosylhomocysteinase: HBA49_10035.
Step 4: L-Serine + L-Homocysteine <=> L-Cystathionine. Reaction R01290.

Further reactions:
Acetoacetyl-[acp] <=> (3R)-3-Hydroxybutanoyl-[acyl-carrier protein]. (3R)-3-Hydroxybutanoyl-[acyl-carrier protein] + NADP+ <=> Acetoacetyl-[acp] + NADPH + H+ (R04533, EC 1.1.1.100). Catalysed by 3-oxoacyl-[acyl-carrier protein] reductase: HBA49_07475, HBA49_11035.
3-Oxohexanoyl-[acp] <=> (3R)-3-Hydroxyhexanoyl-[acyl-carrier protein]. (3R)-3-Hydroxyhexanoyl-[acyl-carrier protein] + NADP+ <=> 3-Oxohexanoyl-[acp] + NADPH + H+ (R04953, EC 1.1.1.100). Catalysed by 3-oxoacyl-[acyl-carrier protein] reductase: HBA49_07475, HBA49_11035.
3-Oxooctanoyl-[acp] <=> (3R)-3-Hydroxyoctanoyl-[acyl-carrier protein]. (3R)-3-Hydroxyoctanoyl-[acyl-carrier protein] + NADP+ <=> 3-Oxooctanoyl-[acp] + NADPH + H+ (R04536, EC 1.1.1.100). Catalysed by 3-oxoacyl-[acyl-carrier protein] reductase: HBA49_07475, HBA49_11035.
3-Oxodecanoyl-[acp] <=> (3R)-3-Hydroxydecanoyl-[acyl-carrier protein]. (3R)-3-Hydroxydecanoyl-[acyl-carrier protein] + NADP+ <=> 3-Oxodecanoyl-[acp] + NADPH (R04534, EC 1.1.1.100). Catalysed by 3-oxoacyl-[acyl-carrier protein] reductase: HBA49_07475, HBA49_11035.
3-Oxododecanoyl-[acp] <=> (3R)-3-Hydroxydodecanoyl-[acyl-carrier protein]. (3R)-3-Hydroxydodecanoyl-[acyl-carrier protein] + NADP+ <=> 3-Oxododecanoyl-[acp] + NADPH + H+ (R04964, EC 1.1.1.100). Catalysed by 3-oxoacyl-[acyl-carrier protein] reductase: HBA49_07475, HBA49_11035.
3-Oxotetradecanoyl-[acp] <=> (3R)-3-Hydroxytetradecanoyl-[acyl-carrier protein]. (3R)-3-Hydroxytetradecanoyl-[acyl-carrier protein] + NADP+ <=> 3-Oxotetradecanoyl-[acp] + NADPH + H+ (R04566, EC 1.1.1.100). Catalysed by 3-oxoacyl-[acyl-carrier protein] reductase: HBA49_07475, HBA49_11035.
3-Oxohexadecanoyl-[acp] <=> (3R)-3-Hydroxypalmitoyl-[acyl-carrier protein]. (3R)-3-Hydroxypalmitoyl-[acyl-carrier protein] + NADP+ <=> 3-Oxohexadecanoyl-[acp] + NADPH + H+ (R04543, EC 1.1.1.100). Catalysed by 3-oxoacyl-[acyl-carrier protein] reductase: HBA49_07475, HBA49_11035.
Acetyl-CoA <=> Malonyl-CoA. ATP + Acetyl-CoA + HCO3- <=> ADP + Orthophosphate + Malonyl-CoA (R00742, EC 6.4.1.2). Catalysed by acetyl-CoA/propionyl-CoA/long-chain acyl-CoA carboxylase, biotin carboxylase, biotin carboxyl carrier protein: HBA49_09810.
Phosphoenolpyruvate <=> Oxaloacetate. Orthophosphate + Oxaloacetate <=> H2O + Phosphoenolpyruvate + CO2 (R00345, EC 4.1.1.31). Catalysed by phosphoenolpyruvate carboxylase: ppc (HBA49_00640).
(2S)-Ethylmalonyl-CoA <=> (2R)-Ethylmalonyl-CoA (R09979, EC 5.1.99.1). Catalysed by methylmalonyl-CoA/ethylmalonyl-CoA epimerase: mce.
2-Oxoglutarate <=> L-Glutamate. L-Glutamate + NADP+ + H2O <=> 2-Oxoglutarate + Ammonia + NADPH + H+ (R00248, EC 1.4.1.4). Catalysed by glutamate dehydrogenase (NADP+): gdhA (HBA49_02040).
D-Erythrose 4-phosphate + Glycerone phosphate <=> Sedoheptulose 1,7-bisphosphate. Sedoheptulose 1,7-bisphosphate <=> Glycerone phosphate + D-Erythrose 4-phosphate (R01829, EC 4.1.2.13). Catalysed by fructose-bisphosphate aldolase, class II: fbaA.
S-Adenosylmethioninamine <=> 5'-Methylthioadenosine. S-Adenosylmethioninamine + Putrescine <=> 5'-Methylthioadenosine + Spermidine (R01920, EC 2.5.1.16). Catalysed by spermidine synthase: HBA49_09775.
5'-Methylthioadenosine <=> 5-Methylthio-D-ribose. 5'-Methylthioadenosine + H2O <=> Adenine + 5-Methylthio-D-ribose (R01401, EC 3.2.2.9). Catalysed by adenosylhomocysteine nucleosidase: HBA49_05655.
5'-Methylthioadenosine <=> S-Methyl-5-thio-D-ribose 1-phosphate. 5'-Methylthioadenosine + Orthophosphate <=> Adenine + S-Methyl-5-thio-D-ribose 1-phosphate (R01402, EC 2.4.2.28). Catalysed by purine-nucleoside/S-methyl-5'-thioadenosine phosphorylase / adenosine deaminase: pgeF (HBA49_02330).
Cobalt-sirohydrochlorin <=> Cobalt-factor III. Cobalt-sirohydrochlorin + S-Adenosyl-L-methionine <=> Cobalt-factor III + S-Adenosyl-L-homocysteine (R05808, EC 2.1.1.151). Catalysed by precorrin-2 C20-methyltransferase / precorrin-3B C17-methyltransferase: cobJ.
Cobalt-precorrin 4 <=> Cobalt-precorrin 5A. Cobalt-precorrin 4 + S-Adenosyl-L-methionine <=> Cobalt-precorrin 5A + S-Adenosyl-L-homocysteine (R05810, EC 2.1.1.271). Catalysed by precorrin-4/cobalt-precorrin-4 C11-methyltransferase: cobM.
Cobalt-precorrin 6 <=> Cobalt-dihydro-precorrin 6. Cobalt-precorrin 6 + NADH + H+ <=> Cobalt-dihydro-precorrin 6 + NAD+ (R05812, EC 1.3.1.106). Catalysed by precorrin-6A/cobalt-precorrin-6A reductase: HBA49_00230.
Cobalt-dihydro-precorrin 6 <=> Cobalt-precorrin 7. Cobalt-dihydro-precorrin 6 + S-Adenosyl-L-methionine <=> Cobalt-precorrin 7 + S-Adenosyl-L-homocysteine + CO2 (R07774, EC 2.1.1.196). Catalysed by precorrin-6B C5,15-methyltransferase / cobalt-precorrin-6B C5,C15-methyltransferase: HBA49_00240.
Cobalt-precorrin 7 <=> Cobalt-precorrin 8. Cobalt-precorrin 7 + S-Adenosyl-L-methionine <=> Cobalt-precorrin 8 + S-Adenosyl-L-homocysteine (R07775, EC 2.1.1.289). Catalysed by precorrin-6B C5,15-methyltransferase / cobalt-precorrin-6B C5,C15-methyltransferase: HBA49_00240.
Cobalt-precorrin 8 <=> Cobyrinate (R05814, EC 5.4.99.60). Catalysed by precorrin-8X/cobalt-precorrin-8 methylmutase: HBA49_00215.
Cobyrinate <=> Cob(II)yrinate a,c diamide. Cobyrinate + 2 L-Glutamine + 2 ATP + 2 H2O <=> Cob(II)yrinate a,c diamide + 2 L-Glutamate + 2 ADP + 2 Orthophosphate (R05815, EC 6.3.5.11). Catalysed by cobyrinic acid a,c-diamide synthase: HBA49_01625.
Geranylgeranyl diphosphate <=> Prephytoene diphosphate. 2 Geranylgeranyl diphosphate <=> Diphosphate + Prephytoene diphosphate (R02065, EC 2.5.1.32). Catalysed by 15-cis-phytoene synthase: HBA49_09925.
Prephytoene diphosphate <=> 15-cis-Phytoene. Prephytoene diphosphate <=> Diphosphate + 15-cis-Phytoene (R04218, EC 2.5.1.32). Catalysed by 15-cis-phytoene synthase: HBA49_09925.
Dolichyl phosphate D-mannose + [Protein]-L-serine <=> (Man)1 (Ser/Thr)1. Dolichyl phosphate D-mannose + [Protein]-L-serine <=> Dolichyl phosphate + G13027 (R07620, EC 2.4.1.109). Catalysed by dolichyl-phosphate-mannose-protein mannosyltransferase: HBA49_10865.
5-Oxopentanoate <=> Glutarate. 5-Oxopentanoate + NAD+ + H2O <=> Glutarate + NADH + H+ (R02401, EC 1.2.1.20). Catalysed by succinate-semialdehyde dehydrogenase / glutarate-semialdehyde dehydrogenase: HBA49_08305, HBA49_10675.
D-Glycerate <=> 2-Phospho-D-glycerate. D-Glycerate + ATP <=> 2-Phospho-D-glycerate + ADP (R08572, EC 2.7.1.165). Catalysed by glycerate 2-kinase: HBA49_02045.
2-Phosphoglycolate <=> Glycolate. 2-Phosphoglycolate + H2O <=> Glycolate + Orthophosphate (R01334, EC 3.1.3.18). Catalysed by phosphoglycolate phosphatase: HBA49_02755.
3-Ketoglutaryl-[acp] methyl ester <=> 3-Hydroxyglutaryl-[acp] methyl ester. 3-Ketoglutaryl-[acp] methyl ester + NADPH + H+ <=> 3-Hydroxyglutaryl-[acp] methyl ester + NADP+ (R10116, EC 1.1.1.100). Catalysed by 3-oxoacyl-[acyl-carrier protein] reductase: HBA49_07475, HBA49_11035.
